AGORA2 Staphylococcus aureus subsp aureus GR1: Phenylalanine metabolism
Organism: Staphylococcus aureus subsp aureus GR1
11 reactions and 12 genes.

- D-Erythrose 4-phosphate + H2O + Phosphoenolpyruvate -> 2-Dehydro-3-deoxy-D-arabino-heptonate 7-phosphate + phosphate in the cytosol. 3-deoxy-D-arabino-heptulosonate 7-phosphate synthetase (EC 4.1.2.15), encoded by unknown gene and OOK_RS0104370 and unknown gene.
- 2-Dehydro-3-deoxy-D-arabino-heptonate 7-phosphate -> 3-Dehydroquinate + phosphate in the cytosol. 3-dehydroquinate synthase (EC 4.2.3.4), encoded by OOK_RS0109530.
- 3-Dehydroquinate -> 3-Dehydroshikimate + H2O in the cytosol. 3-dehydroquinate dehydratase, irreversible (EC 4.2.1.10), encoded by OOK_RS0106205.
- 3-Dehydroshikimate + H+ + NADPH <-> NADP+ + Shikimate in the cytosol. shikimate dehydrogenase (EC 1.1.1.25), encoded by OOK_RS0105090.
- ATP + Shikimate -> ADP + H+ + Shikimate 5-phosphate in the cytosol. shikimate kinase (EC 2.7.1.71), encoded by 1144272.3.971_1.peg.
- Phosphoenolpyruvate + Shikimate 5-phosphate <-> 5-O-(1-Carboxyvinyl)-3-phosphoshikimate + phosphate in the cytosol. 3-phosphoshikimate 1-carboxyvinyltransferase (EC 2.5.1.19), encoded by 1144272.3.1726.peg.
- 5-O-(1-Carboxyvinyl)-3-phosphoshikimate -> chorismate + phosphate in the cytosol. chorismate synthase (EC 4.2.3.5), encoded by 1144272.3.1724.peg.
- chorismate -> Prephenate in the cytosol. chorismate mutase (EC 5.4.99.5), encoded by 1144272.3.784_10.peg.
- L-Arogenate + Oxaloacetate <-> L-aspartate + Prephenate in the cytosol. L-arogenate:2-oxoglutarate aminotransferase (EC 2.6.1.57), encoded by 1144272.3.1200_20.peg or 1144272.3.1387_21.peg or 1144272.3.242_17.peg.
- H+ + Prephenate -> CO2 + H2O + keto-phenylpyruvate in the cytosol. prephenate dehydratase (EC 4.2.1.51), encoded by 1144272.3.1697_13.peg.
- 2-Oxoglutarate + L-phenylalanine <-> L-glutamate + keto-phenylpyruvate in the cytosol. Phenylalanine Transaminase (EC 2.6.1.1, 2.6.1.42, 2.6.1.5, 2.6.1.57, 2.6.1.58, 2.6.1.9), encoded by 1144272.3.1200_20.peg or 1144272.3.1387_21.peg or 1144272.3.242_17.peg.